One subsystem of SRR9205698.asm1 (Gibbons-Lab/2021_microbiome_course_data), a genome-scale metabolic model of an organism or community that the file does not name: 14 reactions and 15 genes.
The model file names no subsystems; reactions are grouped by the subsystem or pathway that their identifiers have in BiGG, VMH, KEGG or MetaCyc, so a group may be only a fragment of its pathway.

1. 4-hydroxy-L-threonine aldolase
   4-Hydroxy-L-threonine <=> Glycolaldehyde + Glycine  (cytosol)

2. Glycine hydroxymethyltransferase, reversible, EC 2.1.2.1
   L-Serine + 5,6,7,8-Tetrahydrofolate <=> Glycine + H2O + 5,10-Methylenetetrahydrofolate  (cytosol)
   Genes: k141_39_58

3. Glycine C-acetyltransferase, EC 2.3.1.29, 2.3.1.37
   Acetyl-CoA + Glycine <=> L-2-Amino-3-oxobutanoate + CoA  (cytosol)
   Genes: k141_37_398

4. (S)-alpha-hydroxyglutarate dehydrogenase, EC 1.1.1.272, 1.1.1.399
   (S)-2-Hydroxyglutarate + NAD+ <=> 2-Oxoglutarate + H+ + NADH  (cytosol)
   Genes: k141_1_182

5. D-serine dehydrogenase
   NADP+ + D-Serine <=> 2-Aminomalonate semialdehyde + H+ + NADPH  (cytosol)
   Genes: k141_37_66

6. L-serine dehydrogenase, EC 1.1.1.276
   NADP+ + L-Serine <=> 2-Aminomalonate semialdehyde + H+ + NADPH  (cytosol)
   Genes: k141_37_66

7. Homoserine dehydrogenase  NADH   irreversible, EC 1.1.1.3
   L-Aspartate 4-semialdehyde + H+ + NADH => L-Homoserine + NAD+  (cytosol)
   Genes: k141_28_127

8. Phosphoglycerate dehydrogenase, EC 1.1.1.95
   3-Phospho-D-glycerate + NAD+ => 3-Phosphohydroxypyruvate + H+ + NADH  (cytosol)
   Genes: k141_1_182 or k141_28_116 or k141_28_158 or k141_33_54

9. Phosphoserine transaminase, EC 2.6.1.52
   3-Phosphohydroxypyruvate + L-Glutamate => 2-Oxoglutarate + O-Phospho-L-serine  (cytosol)
   Genes: k141_28_159

10. Phosphoserine phosphatase (L-serine), EC 3.1.3.3
   H2O + O-Phospho-L-serine => Phosphate + L-Serine  (cytosol)
   Genes: k141_28_217

11. L-serine deaminase, EC 4.3.1.15, 4.3.1.17, 4.3.1.19
   L-Serine => Ammonium + Pyruvate  (cytosol)
   Genes: k141_1_159 or k141_32_289

12. Phospho-L-serine phosphatase (periplasmic), EC 3.1.3.3
   H2O + O-Phospho-L-serine => Phosphate + L-Serine  (periplasm)
   Genes: k141_43_4

13. D-serine deaminase, EC 4.3.1.18
   D-Serine => Ammonium + Pyruvate  (cytosol)
   Genes: k141_1_159

14. L-threonine dehydrogenase, EC 1.1.1.103
   NAD+ + L-Threonine => L-2-Amino-3-oxobutanoate + H+ + NADH  (cytosol)
   Genes: k141_32_99 or k141_37_256

Subsystem: Glycine and Serine Metabolism